Metabolic pathways - Vagococcus penaei (part 2 of 4)
KEGG pathway vpi01100
Organism: Vagococcus penaei (Prokaryotes > Bacteria > Bacilli > Vagococcus)
Derived from the reference map by orthology, which does not show that the pathway is active here.

Tetrahydrofolate biosynthesis, GTP => THF (module M00126, partly present):
(7) 7,8-Dihydroneopterin <=> 6-(Hydroxymethyl)-7,8-dihydropterin. 7,8-Dihydroneopterin <=> Glycolaldehyde + 6-(Hydroxymethyl)-7,8-dihydropterin (R03504, EC 4.1.2.25). Catalysed by 7,8-dihydroneopterin aldolase/epimerase/oxygenase: BW732_02250.
(8) 6-(Hydroxymethyl)-7,8-dihydropterin <=> 6-Hydroxymethyl-7,8-dihydropterin diphosphate. ATP + 6-(Hydroxymethyl)-7,8-dihydropterin <=> AMP + 6-Hydroxymethyl-7,8-dihydropterin diphosphate (R03503, EC 2.7.6.3). Catalysed by 2-amino-4-hydroxy-6-hydroxymethyldihydropteridine diphosphokinase: BW732_02245.
(9) From the product of step 7: 6-(Hydroxymethyl)-7,8-dihydropterin <=> Dihydropteroate. 6-(Hydroxymethyl)-7,8-dihydropterin + 4-Aminobenzoate <=> Dihydropteroate + H2O (R03066, EC 2.5.1.15). Catalysed by dihydropteroate synthase: BW732_02230.
(10) From the product of step 8: 6-Hydroxymethyl-7,8-dihydropterin diphosphate <=> Dihydropteroate. 6-Hydroxymethyl-7,8-dihydropterin diphosphate + 4-Aminobenzoate <=> Diphosphate + Dihydropteroate (R03067, EC 2.5.1.15). Catalysed by dihydropteroate synthase: BW732_02230.
(11) Dihydropteroate <=> Dihydrofolate. ATP + Dihydropteroate + L-Glutamate <=> ADP + Orthophosphate + Dihydrofolate (R02237, EC 6.3.2.12, 6.3.2.17). Catalysed by dihydrofolate synthase / folylpolyglutamate synthase: BW732_09235.
(12) Dihydrofolate <=> Tetrahydrofolate. Tetrahydrofolate + NAD+ <=> Dihydrofolate + NADH + H+ (R00936, EC 1.5.1.3). Catalysed by dihydrofolate reductase: BW732_11220. Alternatively: Tetrahydrofolate + NADP+ <=> Dihydrofolate + NADPH + H+ (R00939, EC 1.5.1.3). Catalysed by dihydrofolate reductase: BW732_11220.

Menaquinone biosynthesis, chorismate (+ polyprenyl-PP) => menaquinol (module M00116, partly present):
(1) Chorismate <=> Isochorismate (R01717, EC 5.4.4.2). Catalysed by menaquinone-specific isochorismate synthase: BW732_05300.
(2) Isochorismate <=> 2-Succinyl-5-enolpyruvyl-6-hydroxy-3-cyclohexene-1-carboxylate. Isochorismate + 2-Oxoglutarate <=> 2-Succinyl-5-enolpyruvyl-6-hydroxy-3-cyclohexene-1-carboxylate + CO2 (R08165, EC 2.2.1.9). Catalysed by 2-succinyl-5-enolpyruvyl-6-hydroxy-3-cyclohexene-1-carboxylate synthase: BW732_05295.
(3) 2-Succinyl-5-enolpyruvyl-6-hydroxy-3-cyclohexene-1-carboxylate <=> (1R,6R)-6-Hydroxy-2-succinylcyclohexa-2,4-diene-1-carboxylate. 2-Succinyl-5-enolpyruvyl-6-hydroxy-3-cyclohexene-1-carboxylate <=> (1R,6R)-6-Hydroxy-2-succinylcyclohexa-2,4-diene-1-carboxylate + Pyruvate (R08166, EC 4.2.99.20). Catalysed by 2-succinyl-6-hydroxy-2,4-cyclohexadiene-1-carboxylate synthase: BW732_05290.
(4) (1R,6R)-6-Hydroxy-2-succinylcyclohexa-2,4-diene-1-carboxylate <=> 2-Succinylbenzoate. 2-Succinylbenzoate + H2O <=> (1R,6R)-6-Hydroxy-2-succinylcyclohexa-2,4-diene-1-carboxylate (R04031, EC 4.2.1.113). Catalysed by o-succinylbenzoate synthase: BW732_05285.
(5) 2-Succinylbenzoate <=> 2-Succinylbenzoyl-CoA. ATP + 2-Succinylbenzoate + CoA <=> AMP + Diphosphate + 2-Succinylbenzoyl-CoA (R04030, EC 6.2.1.26). Catalysed by o-succinylbenzoate---CoA ligase: BW732_05305.
(6) 2-Succinylbenzoyl-CoA <=> 1,4-Dihydroxy-2-naphthoyl-CoA. 2-Succinylbenzoyl-CoA <=> 1,4-Dihydroxy-2-naphthoyl-CoA + H2O (R07263, EC 4.1.3.36). Catalysed by naphthoate synthase: BW732_05310.
(7) 1,4-Dihydroxy-2-naphthoyl-CoA <=> 1,4-Dihydroxy-2-naphthoate. 1,4-Dihydroxy-2-naphthoyl-CoA + H2O <=> 1,4-Dihydroxy-2-naphthoate + CoA (R07262, EC 3.1.2.28). Catalysed by 1,4-dihydroxy-2-naphthoyl-CoA hydrolase: BW732_05315.
(8) 1,4-Dihydroxy-2-naphthoate + all-trans-Polyprenyl diphosphate <=> Demethylmenaquinol. all-trans-Polyprenyl diphosphate + 1,4-Dihydroxy-2-naphthoate <=> Demethylmenaquinol + Diphosphate + CO2 (R10757, EC 2.5.1.74). Catalysed by 1,4-dihydroxy-2-naphthoate polyprenyltransferase: BW732_04300, BW732_06555.
(9) Demethylmenaquinol <=> Menaquinol. Reaction R09736. No gene is listed for this step.

Shikimate pathway, phosphoenolpyruvate + erythrose-4P => chorismate (module M00022, partly present):
(1) Phosphoenolpyruvate + D-Erythrose 4-phosphate <=> 2-Dehydro-3-deoxy-D-arabino-heptonate 7-phosphate. Phosphoenolpyruvate + D-Erythrose 4-phosphate + H2O <=> 2-Dehydro-3-deoxy-D-arabino-heptonate 7-phosphate + Orthophosphate (R01826, EC 2.5.1.54). Catalysed by 3-deoxy-7-phosphoheptulonate synthase: BW732_11295; 3-deoxy-7-phosphoheptulonate synthase: BW732_00180.
(2) 2-Dehydro-3-deoxy-D-arabino-heptonate 7-phosphate <=> 3-Dehydroquinate. 2-Dehydro-3-deoxy-D-arabino-heptonate 7-phosphate <=> 3-Dehydroquinate + Orthophosphate (R03083, EC 4.2.3.4). Catalysed by 3-dehydroquinate synthase: BW732_00185.
(3) 3-Dehydroquinate <=> 3-Dehydroshikimate. 3-Dehydroquinate <=> 3-Dehydroshikimate + H2O (R03084, EC 4.2.1.10). Catalysed by 3-dehydroquinate dehydratase I: BW732_00850.
(4) 3-Dehydroshikimate <=> Shikimate. Reaction R02413. No gene is listed for this step.
(5) Shikimate <=> Shikimate 3-phosphate. ATP + Shikimate <=> ADP + Shikimate 3-phosphate (R02412, EC 2.7.1.71). Catalysed by shikimate kinase: BW732_00205.
(6) Shikimate 3-phosphate <=> 5-O-(1-Carboxyvinyl)-3-phosphoshikimate. Phosphoenolpyruvate + Shikimate 3-phosphate <=> Orthophosphate + 5-O-(1-Carboxyvinyl)-3-phosphoshikimate (R03460, EC 2.5.1.19). Catalysed by 3-phosphoshikimate 1-carboxyvinyltransferase: BW732_00200.
(7) 5-O-(1-Carboxyvinyl)-3-phosphoshikimate <=> Chorismate. 5-O-(1-Carboxyvinyl)-3-phosphoshikimate <=> Chorismate + Orthophosphate (R01714, EC 4.2.3.5). Catalysed by chorismate synthase: BW732_00190.

De novo pyrimidine biosynthesis, glutamine (+ PRPP) => UMP (module M00051, partly present):
(1) L-Glutamine <=> Carbamoyl phosphate. 2 ATP + L-Glutamine + HCO3- + H2O <=> 2 ADP + Orthophosphate + L-Glutamate + Carbamoyl phosphate (R00575, EC 6.3.5.5). Catalysed by carbamoyl-phosphate synthase large subunit: BW732_00445; carbamoyl-phosphate synthase small subunit: BW732_00440.
(2) Carbamoyl phosphate <=> N-Carbamoyl-L-aspartate. Carbamoyl phosphate + L-Aspartate <=> Orthophosphate + N-Carbamoyl-L-aspartate (R01397, EC 2.1.3.2). Catalysed by aspartate carbamoyltransferase catalytic subunit: BW732_00430.
(3) N-Carbamoyl-L-aspartate <=> (S)-Dihydroorotate. (S)-Dihydroorotate + H2O <=> N-Carbamoyl-L-aspartate (R01993, EC 3.5.2.3). Catalysed by dihydroorotase: BW732_00435.
(4) (S)-Dihydroorotate <=> Orotate. (S)-Dihydroorotate + NAD+ <=> Orotate + H+ + NADH (R01869, EC 1.3.1.14). Catalysed by dihydroorotate dehydrogenase electron transfer subunit: BW732_00450; dihydroorotate dehydrogenase (NAD+) catalytic subunit: BW732_00455.
(5) Orotate + 5-Phospho-alpha-D-ribose 1-diphosphate <=> Orotidine 5'-phosphate. Orotidine 5'-phosphate + Diphosphate <=> Orotate + 5-Phospho-alpha-D-ribose 1-diphosphate (R01870, EC 2.4.2.10). Catalysed by orotate phosphoribosyltransferase: BW732_00465.
(6) Orotidine 5'-phosphate <=> UMP. Orotidine 5'-phosphate <=> UMP + CO2 (R00965, EC 4.1.1.23). Catalysed by orotidine-5'-phosphate decarboxylase: BW732_00460.

C5 isoprenoid biosynthesis, mevalonate pathway (module M00095, partly present):
(1) Acetyl-CoA <=> Acetoacetyl-CoA. 2 Acetyl-CoA <=> CoA + Acetoacetyl-CoA (R00238, EC 2.3.1.9). Catalysed by acetyl-CoA C-acetyltransferase: BW732_04705, BW732_07145, BW732_10930.
(2) Acetoacetyl-CoA + Acetyl-CoA <=> (S)-3-Hydroxy-3-methylglutaryl-CoA. (S)-3-Hydroxy-3-methylglutaryl-CoA + CoA <=> Acetyl-CoA + H2O + Acetoacetyl-CoA (R01978, EC 2.3.3.10). Catalysed by hydroxymethylglutaryl-CoA synthase: BW732_03765.
(3) (S)-3-Hydroxy-3-methylglutaryl-CoA <=> (R)-Mevalonate. Reaction R02082. No gene is listed for this step.
(4) (R)-Mevalonate <=> (R)-5-Phosphomevalonate. ATP + (R)-Mevalonate <=> ADP + (R)-5-Phosphomevalonate (R02245, EC 2.7.1.36). Catalysed by mevalonate kinase: BW732_03855.
(5) (R)-5-Phosphomevalonate <=> (R)-5-Diphosphomevalonate. ATP + (R)-5-Phosphomevalonate <=> ADP + (R)-5-Diphosphomevalonate (R03245, EC 2.7.4.2). Catalysed by phosphomevalonate kinase: BW732_03865.
(6) (R)-5-Diphosphomevalonate <=> Isopentenyl diphosphate. ATP + (R)-5-Diphosphomevalonate <=> ADP + Orthophosphate + Isopentenyl diphosphate + CO2 (R01121, EC 4.1.1.33). Catalysed by diphosphomevalonate decarboxylase: BW732_03860.
(7) Isopentenyl diphosphate <=> Dimethylallyl diphosphate (R01123, EC 5.3.3.2). Catalysed by isopentenyl-diphosphate Delta-isomerase: BW732_03870.

Pimeloyl-ACP biosynthesis, BioC-BioH pathway, malonyl-ACP => pimeloyl-ACP (module M00572, partly present):
(1) Malonyl-[acyl-carrier protein] <=> Malonyl-[acp] methyl ester. Reaction R09543. No gene is listed for this step.
(2) Malonyl-[acp] methyl ester <=> 3-Ketoglutaryl-[acp] methyl ester. Malonyl-[acp] methyl ester + Malonyl-[acyl-carrier protein] <=> 3-Ketoglutaryl-[acp] methyl ester + CO2 + Acyl-carrier protein (R10115, EC 2.3.1.179). Catalysed by 3-oxoacyl-[acyl-carrier-protein] synthase II: BW732_11345.
(3) 3-Ketoglutaryl-[acp] methyl ester <=> 3-Hydroxyglutaryl-[acp] methyl ester. 3-Ketoglutaryl-[acp] methyl ester + NADPH + H+ <=> 3-Hydroxyglutaryl-[acp] methyl ester + NADP+ (R10116, EC 1.1.1.100). Catalysed by 3-oxoacyl-[acyl-carrier protein] reductase: BW732_11340.
(4) 3-Hydroxyglutaryl-[acp] methyl ester <=> Enoylglutaryl-[acp] methyl ester. 3-Hydroxyglutaryl-[acp] methyl ester <=> Enoylglutaryl-[acp] methyl ester + H2O (R10117, EC 4.2.1.59). Catalysed by 3-hydroxyacyl-[acyl-carrier-protein] dehydratase: BW732_11355.
(5) Enoylglutaryl-[acp] methyl ester <=> Glutaryl-[acp] methyl ester. Reaction R10118. No gene is listed for this step.
(6) Glutaryl-[acp] methyl ester <=> 3-Ketopimeloyl-[acp] methyl ester. Glutaryl-[acp] methyl ester + Malonyl-[acyl-carrier protein] <=> 3-Ketopimeloyl-[acp] methyl ester + CO2 + Acyl-carrier protein (R10119, EC 2.3.1.179). Catalysed by 3-oxoacyl-[acyl-carrier-protein] synthase II: BW732_11345.
(7) 3-Ketopimeloyl-[acp] methyl ester <=> 3-Hydroxypimeloyl-[acp] methyl ester. 3-Ketopimeloyl-[acp] methyl ester + NADPH + H+ <=> 3-Hydroxypimeloyl-[acp] methyl ester + NADP+ (R10120, EC 1.1.1.100). Catalysed by 3-oxoacyl-[acyl-carrier protein] reductase: BW732_11340.
(8) 3-Hydroxypimeloyl-[acp] methyl ester <=> Enoylpimeloyl-[acp] methyl ester. 3-Hydroxypimeloyl-[acp] methyl ester <=> Enoylpimeloyl-[acp] methyl ester + H2O (R10121, EC 4.2.1.59). Catalysed by 3-hydroxyacyl-[acyl-carrier-protein] dehydratase: BW732_11355.
(9) Enoylpimeloyl-[acp] methyl ester <=> Pimeloyl-[acyl-carrier protein] methyl ester. Reaction R10122. No gene is listed for this step.
(10) Pimeloyl-[acyl-carrier protein] methyl ester <=> Pimeloyl-[acyl-carrier protein]. Reaction R09725. No gene is listed for this step.

Guanine ribonucleotide biosynthesis, IMP => GDP,GTP (module M00050, partly present):
(1) IMP <=> Xanthosine 5'-phosphate. IMP + NAD+ + H2O <=> Xanthosine 5'-phosphate + NADH + H+ (R01130, EC 1.1.1.205). Catalysed by IMP dehydrogenase: BW732_06355.
(2) Xanthosine 5'-phosphate <=> GMP. ATP + Xanthosine 5'-phosphate + Ammonia <=> AMP + Diphosphate + GMP (R01230, EC 6.3.5.2). Catalysed by GMP synthase (glutamine-hydrolysing): BW732_04570. Alternatively: ATP + Xanthosine 5'-phosphate + L-Glutamine + H2O <=> AMP + Diphosphate + GMP + L-Glutamate (R01231, EC 6.3.5.2). Catalysed by GMP synthase (glutamine-hydrolysing): BW732_04570.
(3) GMP <=> GDP. ATP + GMP <=> ADP + GDP (R00332, EC 2.7.4.8). Catalysed by guanylate kinase: BW732_07385.
(4) GDP <=> GTP. Reaction R00330. No gene is listed for this step.

Deoxyribonucleotide biosynthesis, ADP/GDP/CDP/UDP => dATP/dGTP/dCTP/dUTP (module M00053, partly present):
(1) ADP <=> dADP. dADP + Thioredoxin disulfide + H2O <=> Thioredoxin + ADP (R02017, EC 1.17.4.1). Catalysed by ribonucleoside-diphosphate reductase alpha chain: BW732_08630; ribonucleoside-diphosphate reductase beta chain: BW732_08625.
(2) dADP <=> dATP. Reaction R01137. No gene is listed for this step.
(3) New starting compound: GDP <=> dGDP. dGDP + Thioredoxin disulfide + H2O <=> GDP + Thioredoxin (R02019, EC 1.17.4.1). Catalysed by ribonucleoside-diphosphate reductase alpha chain: BW732_08630; ribonucleoside-diphosphate reductase beta chain: BW732_08625.
(4) dGDP <=> dGTP. Reaction R01857. No gene is listed for this step.
(5) New starting compound: CDP <=> dCDP. dCDP + Thioredoxin disulfide + H2O <=> Thioredoxin + CDP (R02024, EC 1.17.4.1). Catalysed by ribonucleoside-diphosphate reductase alpha chain: BW732_08630; ribonucleoside-diphosphate reductase beta chain: BW732_08625.
(6) dCDP <=> dCTP. Reaction R02326. No gene is listed for this step.
(7) New starting compound: UDP <=> dUDP. dUDP + Thioredoxin disulfide + H2O <=> Thioredoxin + UDP (R02018, EC 1.17.4.1). Catalysed by ribonucleoside-diphosphate reductase alpha chain: BW732_08630; ribonucleoside-diphosphate reductase beta chain: BW732_08625.
(8) dUDP <=> dUTP. Reaction R02331. No gene is listed for this step.

Pyrimidine deoxyribonucleotide biosynthesis, UDP => dTTP (module M00938, partly present):
(1) UDP <=> dUDP. Reaction R02018 (BW732_08630, BW732_08625), as in step 7 of module M00053.
(2) dUDP <=> dUTP. Reaction R02331. No gene is listed for this step.
(3) dUTP <=> dUMP. dUTP + H2O <=> dUMP + Diphosphate (R02100, EC 3.6.1.23). Catalysed by dUTP diphosphatase: BW732_04475.
(4) dUMP <=> dTMP. dUMP + 5,10-Methylenetetrahydrofolate <=> Dihydrofolate + dTMP (R02101, EC 2.1.1.45). Catalysed by thymidylate synthase: BW732_11215.
(5) dTMP <=> dTDP. ATP + dTMP <=> ADP + dTDP (R02094, EC 2.7.4.9). Catalysed by dTMP kinase: BW732_08910.
(6) dTDP <=> dTTP. Reaction R02093. No gene is listed for this step.

Adenine ribonucleotide biosynthesis, IMP => ADP,ATP (module M00049, partly present):
(1) IMP <=> N6-(1,2-Dicarboxyethyl)-AMP. GTP + IMP + L-Aspartate <=> GDP + Orthophosphate + N6-(1,2-Dicarboxyethyl)-AMP (R01135, EC 6.3.4.4). Catalysed by adenylosuccinate synthase: BW732_06515.
(2) N6-(1,2-Dicarboxyethyl)-AMP <=> AMP. N6-(1,2-Dicarboxyethyl)-AMP <=> Fumarate + AMP (R01083, EC 4.3.2.2). Catalysed by adenylosuccinate lyase: BW732_02825.
(3) AMP <=> ADP. ATP + AMP <=> 2 ADP (R00127, EC 2.7.4.3). Catalysed by adenylate kinase: BW732_06040.
(4) ADP <=> ATP. Reaction R00331. No gene is listed for this step.

Pyrimidine ribonucleotide biosynthesis, UMP => UDP/UTP,CDP/CTP (module M00052, partly present):
(1) UMP <=> UDP. ATP + UMP <=> ADP + UDP (R00158, EC 2.7.4.22). Catalysed by uridylate kinase: BW732_02540.
(2) UDP <=> UTP. Reaction R00156. No gene is listed for this step.
(3) UTP <=> CTP. ATP + UTP + Ammonia <=> ADP + Orthophosphate + CTP (R00571, EC 6.3.4.2). Catalysed by CTP synthase: BW732_01635. Alternatively: ATP + UTP + L-Glutamine + H2O <=> ADP + Orthophosphate + CTP + L-Glutamate (R00573, EC 6.3.4.2). Catalysed by CTP synthase: BW732_01635.
(4) CTP <=> CDP. Reaction R00570. No gene is listed for this step.

Ornithine-ammonia cycle (module M00978, partly present):
(1) Ammonia <=> L-Glutamine. ATP + L-Glutamate + Ammonia <=> ADP + Orthophosphate + L-Glutamine (R00253, EC 6.3.1.2). Catalysed by glutamine synthetase: BW732_02315.
(2) L-Glutamine <=> Carbamoyl phosphate. Reaction R00575 (BW732_00445, BW732_00440), as in step 1 of module M00051.
(3) Carbamoyl phosphate <=> L-Citrulline. Carbamoyl phosphate + L-Ornithine <=> Orthophosphate + L-Citrulline (R01398, EC 2.1.3.3). Catalysed by ornithine carbamoyltransferase: BW732_06950.
(4) L-Citrulline <=> N-(L-Arginino)succinate. Reaction R01954. No gene is listed for this step.
(5) N-(L-Arginino)succinate <=> L-Arginine. Reaction R01086. No gene is listed for this step.
(6) L-Arginine <=> CO2 + Ammonia. Reaction R13308. No gene is listed for this step.

Phenylalanine biosynthesis, chorismate => phenylpyruvate => phenylalanine (module M00024, partly present):
(1) Chorismate <=> Prephenate (R01715, EC 5.4.99.5). Catalysed by chorismate mutase: BW732_06805.
(2) Prephenate <=> Phenylpyruvate. Prephenate <=> Phenylpyruvate + H2O + CO2 (R01373, EC 4.2.1.51). Catalysed by prephenate dehydratase: BW732_00210.
(3) Phenylpyruvate <=> L-Phenylalanine. Reaction R00694. No gene is listed for this step.

Methionine degradation (module M00035, partly present):
(1) L-Methionine <=> S-Adenosyl-L-methionine. Orthophosphate + Diphosphate + S-Adenosyl-L-methionine <=> ATP + L-Methionine + H2O (R00177, EC 2.5.1.6). Catalysed by S-adenosylmethionine synthetase: BW732_06725.
(2) S-Adenosyl-L-methionine <=> S-Adenosyl-L-homocysteine. S-Adenosyl-L-methionine + DNA cytosine <=> S-Adenosyl-L-homocysteine + 5-Methylcytosine in DNA (R04858, EC 2.1.1.37). Catalysed by DNA (cytosine-5)-methyltransferase 1: BW732_10730.
(3) S-Adenosyl-L-homocysteine <=> L-Homocysteine. Reaction R00192. No gene is listed for this step.
(4) L-Serine + L-Homocysteine <=> L-Cystathionine. Reaction R01290. No gene is listed for this step.

Guanine ribonucleotide degradation, GMP => Urate (module M00959, partly present):
(1) GMP <=> Guanosine. Reaction R01227. No gene is listed for this step.
(2) Guanosine <=> Guanine. Guanosine + Orthophosphate <=> Guanine + alpha-D-Ribose 1-phosphate (R02147, EC 2.4.2.1). Catalysed by purine-nucleoside phosphorylase: BW732_06600; purine-nucleoside phosphorylase: BW732_06605.
(3) Guanine <=> Xanthine. Guanine + H2O <=> Xanthine + Ammonia (R01676, EC 3.5.4.3). Catalysed by guanine deaminase: BW732_02460.
(4) Xanthine <=> Urate. Reaction R02103 or R02107. No gene is listed for this step.

Further reactions:
* 3-Oxohexanoyl-CoA <=> Butanoyl-CoA + Acetyl-CoA. Acetyl-CoA + Butanoyl-CoA <=> CoA + 3-Oxohexanoyl-CoA (R01177, EC 2.3.1.9). Catalysed by acetyl-CoA C-acetyltransferase: BW732_04705, BW732_07145, BW732_10930.
* Crotonoyl-CoA <=> (S)-3-Hydroxybutanoyl-CoA. (S)-3-Hydroxybutanoyl-CoA <=> Crotonoyl-CoA + H2O (R03026, EC 4.2.1.150). Catalysed by short-chain-enoyl-CoA hydratase: BW732_04695, BW732_07155, BW732_10945.
* Propenoyl-CoA <=> Propanoyl-CoA. Propanoyl-CoA + NADP+ <=> Propenoyl-CoA + NADPH + H+ (R00919, EC 1.3.1.-). Catalysed by acrylyl-CoA reductase (NADPH): BW732_04990.
* Catechol <=> 2-Hydroxymuconate semialdehyde. Catechol + Oxygen <=> 2-Hydroxymuconate semialdehyde (R00816, EC 1.13.11.2). Catalysed by catechol 2,3-dioxygenase: BW732_05715, BW732_09100.
* 2-Hydroxymuconate <=> gamma-Oxalocrotonate (R03966, EC 5.3.2.6). Catalysed by 4-oxalocrotonate tautomerase: BW732_03135.
* Acetaldehyde <=> Acetyl-CoA. Acetaldehyde + CoA + NAD+ <=> Acetyl-CoA + NADH + H+ (R00228, EC 1.2.1.10). Catalysed by acetaldehyde dehydrogenase (acetylating): BW732_05565, BW732_10225; acetaldehyde dehydrogenase / alcohol dehydrogenase: BW732_07190, BW732_11090.
* 4-Methylcatechol <=> 2-Hydroxy-5-methyl-cis,cis-muconic semialdehyde. 4-Methylcatechol + Oxygen <=> 2-Hydroxy-5-methyl-cis,cis-muconic semialdehyde (R05295, EC 1.13.11.2). Catalysed by catechol 2,3-dioxygenase: BW732_05715, BW732_09100.
* 2-Hydroxy-5-methyl-cis,cis-muconate <=> 2-Oxo-5-methyl-cis-muconate (R05389, EC 5.3.2.6). Catalysed by 4-oxalocrotonate tautomerase: BW732_03135.
* Pyruvate <=> Phosphoenolpyruvate. ATP + Pyruvate + Orthophosphate <=> AMP + Phosphoenolpyruvate + Diphosphate (R00206, EC 2.7.9.1). Catalysed by pyruvate, orthophosphate dikinase: BW732_08370.
* Pyruvate <=> Oxaloacetate. ATP + Pyruvate + HCO3- <=> ADP + Orthophosphate + Oxaloacetate (R00344, EC 6.4.1.1). Catalysed by pyruvate carboxylase: BW732_02655.
* (R)-3-Hydroxybutanoyl-CoA <=> Crotonoyl-CoA. (R)-3-Hydroxybutanoyl-CoA <=> Crotonoyl-CoA + H2O (R03027, EC 4.2.1.55). Catalysed by 3-hydroxybutyryl-CoA dehydratase: BW732_00795.
* 2-Oxoglutarate <=> L-Glutamate. L-Glutamate + NADP+ + H2O <=> 2-Oxoglutarate + Ammonia + NADPH + H+ (R00248, EC 1.4.1.4). Catalysed by glutamate dehydrogenase (NADP+): BW732_00830.
* D-Erythrose 4-phosphate + Glycerone phosphate <=> Sedoheptulose 1,7-bisphosphate. Sedoheptulose 1,7-bisphosphate <=> Glycerone phosphate + D-Erythrose 4-phosphate (R01829, EC 4.1.2.13). Catalysed by fructose-bisphosphate aldolase, class I: BW732_09670; fructose-bisphosphate aldolase, class II: BW732_02855, BW732_09030.
* 5'-Methylthioadenosine <=> 5-Methylthio-D-ribose. 5'-Methylthioadenosine + H2O <=> Adenine + 5-Methylthio-D-ribose (R01401, EC 3.2.2.9). Catalysed by adenosylhomocysteine nucleosidase: BW732_09510.
* 5-Methylthio-D-ribose <=> S-Methyl-5-thio-D-ribose 1-phosphate. ATP + 5-Methylthio-D-ribose <=> ADP + S-Methyl-5-thio-D-ribose 1-phosphate (R04143, EC 2.7.1.100). Catalysed by 5-methylthioribose kinase: BW732_06925.
* S-Methyl-5-thio-D-ribose 1-phosphate <=> S-Methyl-5-thio-D-ribulose 1-phosphate (R04420, EC 5.3.1.23). Catalysed by methylthioribose-1-phosphate isomerase: BW732_06930.
* 15-cis-Phytoene <=> all-trans-Phytofluene. 15-cis-Phytoene + Acceptor <=> all-trans-Phytofluene + Reduced acceptor (R09692, EC 1.3.99.28, 1.3.99.29, 1.3.99.31). Catalysed by phytoene desaturase: BW732_09650.
* all-trans-Phytofluene <=> all-trans-zeta-Carotene. all-trans-Phytofluene + Acceptor <=> all-trans-zeta-Carotene + Reduced acceptor (R04787, EC 1.3.99.28, 1.3.99.29, 1.3.99.31). Catalysed by phytoene desaturase: BW732_09650.
* all-trans-zeta-Carotene <=> all-trans-Neurosporene. all-trans-zeta-Carotene + Reduced acceptor + Oxygen <=> all-trans-Neurosporene + 2 H2O + Acceptor (R04798, EC 1.3.99.26, 1.3.99.28, 1.3.99.31). Catalysed by phytoene desaturase: BW732_09650.
* all-trans-Neurosporene <=> Lycopene. all-trans-Neurosporene + Reduced acceptor + Oxygen <=> Lycopene + Acceptor + 2 H2O (R04800, EC 1.3.99.26, 1.3.99.31). Catalysed by phytoene desaturase: BW732_09650.
* Pyruvate <=> (S)-2-Acetolactate. (S)-2-Acetolactate + CO2 <=> 2 Pyruvate (R00226, EC 2.2.1.6). Catalysed by acetolactate synthase I/II/III large subunit: BW732_09265.
* 3-Methyl-2-oxobutanoic acid <=> L-Valine. L-Valine + 2-Oxoglutarate <=> 3-Methyl-2-oxobutanoic acid + L-Glutamate (R01214, EC 2.6.1.42). Catalysed by branched-chain amino acid aminotransferase: BW732_03840.
* 2-Oxobutanoate <=> (S)-2-Aceto-2-hydroxybutanoate. Pyruvate + 2-Oxobutanoate <=> (S)-2-Aceto-2-hydroxybutanoate + CO2 (R08648, EC 2.2.1.6). Catalysed by acetolactate synthase I/II/III large subunit: BW732_09265.
* (S)-3-Methyl-2-oxopentanoic acid <=> L-Isoleucine. L-Isoleucine + 2-Oxoglutarate <=> (S)-3-Methyl-2-oxopentanoic acid + L-Glutamate (R02199, EC 2.6.1.42). Catalysed by branched-chain amino acid aminotransferase: BW732_03840.
* Glutaryl-CoA <=> Crotonoyl-CoA. Glutaryl-CoA + Electron-transferring flavoprotein <=> Crotonoyl-CoA + Reduced electron-transferring flavoprotein + CO2 (R02488, EC 1.3.8.6). Catalysed by glutaryl-CoA dehydrogenase: BW732_07135, BW732_10920.
* L-Histidinol phosphate <=> L-Histidinol. L-Histidinol phosphate + H2O <=> L-Histidinol + Orthophosphate (R03013, EC 3.1.3.15). Catalysed by histidinol-phosphatase (PHP family): BW732_01065.
* D-Glycerate <=> 2-Phospho-D-glycerate. D-Glycerate + ATP <=> 2-Phospho-D-glycerate + ADP (R08572, EC 2.7.1.165). Catalysed by glycerate 2-kinase: BW732_07220.
* L-Glutamate <=> L-Glutamyl-tRNA(Glu). tRNA(Glu) + L-Glutamate + ATP <=> L-Glutamyl-tRNA(Glu) + Diphosphate + AMP (R05578, EC 6.1.1.24). Catalysed by nondiscriminating glutamyl-tRNA synthetase: BW732_04460.
* Coproporphyrinogen III <=> Protoporphyrinogen IX. Coproporphyrinogen III + 2 S-Adenosyl-L-methionine <=> Protoporphyrinogen IX + 2 CO2 + 2 L-Methionine + 2 5'-Deoxyadenosine (R06895, EC 1.3.98.3). Catalysed by oxygen-independent coproporphyrinogen III oxidase: BW732_01525.
* Glycine <=> Ammonia. Glycine + Tetrahydrofolate + NAD+ <=> 5,10-Methylenetetrahydrofolate + Ammonia + CO2 + NADH + H+ (R01221, EC 1.4.1.27). Catalysed by dihydrolipoyl dehydrogenase: BW732_01650, BW732_03270, BW732_10980; glycine cleavage system H protein: BW732_09845.
* Uridine <=> alpha-D-Ribose 1-phosphate. Uridine + Orthophosphate <=> Uracil + alpha-D-Ribose 1-phosphate (R01876, EC 2.4.2.2, 2.4.2.3). Catalysed by pyrimidine-nucleoside phosphorylase: deoA (BW732_06565); uridine phosphorylase: BW732_03550.
* D-Ribulose 1-phosphate <=> Glycerone phosphate. D-Ribulose 1-phosphate <=> Glycerone phosphate + Glycolaldehyde (R12696, EC 4.1.2.17). Catalysed by L-fuculose-phosphate aldolase: BW732_06935.
* Riboflavin <=> FMN. ATP + Riboflavin <=> ADP + FMN (R00549, EC 2.7.1.26). Catalysed by riboflavin kinase / FMN adenylyltransferase: BW732_01535.
* FMN <=> FAD. ATP + FMN <=> Diphosphate + FAD (R00161, EC 2.7.7.2). Catalysed by riboflavin kinase / FMN adenylyltransferase: BW732_01535.
* Adenylyl-[sulfur-carrier protein] <=> Thiocarboxy-[sulfur-carrier protein]. [Enzyme]-S-sulfanylcysteine + Adenylyl-[sulfur-carrier protein] + Reduced acceptor <=> AMP + Thiocarboxy-[sulfur-carrier protein] + [Enzyme]-cysteine + Acceptor (R07461, EC 2.8.1.4). Catalysed by tRNA uracil 4-sulfurtransferase: BW732_09165.
* 4-Amino-5-hydroxymethyl-2-methylpyrimidine diphosphate + 2-(2-Carboxy-4-methylthiazol-5-yl)ethyl phosphate <=> Thiamin monophosphate. 4-Amino-5-hydroxymethyl-2-methylpyrimidine diphosphate + 2-(2-Carboxy-4-methylthiazol-5-yl)ethyl phosphate <=> Thiamin monophosphate + Diphosphate + CO2 (R10712, EC 2.5.1.3). Catalysed by thiamine-phosphate pyrophosphorylase: BW732_00095.
* N-Succinyl-LL-2,6-diaminoheptanedioate <=> LL-2,6-Diaminoheptanedioate. N-Succinyl-LL-2,6-diaminoheptanedioate + H2O <=> Succinate + LL-2,6-Diaminoheptanedioate (R02734, EC 3.5.1.18). Catalysed by succinyl-diaminopimelate desuccinylase: BW732_03560.
* L-Cystathionine <=> L-Homocysteine. L-Cystathionine + H2O <=> L-Homocysteine + Ammonia + Pyruvate (R01286, EC 4.4.1.13). Catalysed by cysteine-S-conjugate beta-lyase: BW732_03320.
* (3S)-3-Hydroxyadipyl-CoA <=> 3-Oxoadipyl-CoA. (3S)-3-Hydroxyadipyl-CoA + NAD+ <=> 3-Oxoadipyl-CoA + NADH + H+ (R06941, EC 1.1.1.157). Catalysed by 3-hydroxybutyryl-CoA dehydrogenase: BW732_04700, BW732_05375, BW732_07150, BW732_10940.
* Nicotinate D-ribonucleotide <=> Deamino-NAD+. ATP + Nicotinate D-ribonucleotide <=> Diphosphate + Deamino-NAD+ (R03005, EC 2.7.7.18). Catalysed by nicotinate-nucleotide adenylyltransferase: nadD (BW732_02705).
* Deamino-NAD+ <=> NAD+. ATP + Deamino-NAD+ + Ammonia <=> AMP + Diphosphate + NAD+ (R00189, EC 6.3.1.5). Catalysed by NAD+ synthase: BW732_09050.
* L-Leucine <=> 4-Methyl-2-oxopentanoate. L-Leucine + 2-Oxoglutarate <=> 4-Methyl-2-oxopentanoate + L-Glutamate (R01090, EC 2.6.1.42). Catalysed by branched-chain amino acid aminotransferase: BW732_03840.
* 4-Methyl-2-oxopentanoate + Thiamin diphosphate <=> 3-Methyl-1-hydroxybutyl-ThPP + CO2 (R07601, EC 1.2.4.4). Catalysed by 2-oxoisovalerate dehydrogenase E1 component subunit alpha: BW732_10985; 2-oxoisovalerate dehydrogenase E1 component subunit beta: BW732_10990.
* 3-Methyl-1-hydroxybutyl-ThPP + Enzyme N6-(lipoyl)lysine <=> [Dihydrolipoyllysine-residue (2-methylpropanoyl)transferase] S-(3-methylbutanoyl)dihydrolipoyllysine + Thiamin diphosphate (R07602, EC 1.2.4.4). Catalysed by 2-oxoisovalerate dehydrogenase E1 component subunit alpha: BW732_10985; 2-oxoisovalerate dehydrogenase E1 component subunit beta: BW732_10990.
* [Dihydrolipoyllysine-residue (2-methylpropanoyl)transferase] S-(3-methylbutanoyl)dihydrolipoyllysine <=> 3-Methylbutanoyl-CoA + Enzyme N6-(dihydrolipoyl)lysine. 3-Methylbutanoyl-CoA + Enzyme N6-(dihydrolipoyl)lysine <=> CoA + [Dihydrolipoyllysine-residue (2-methylpropanoyl)transferase] S-(3-methylbutanoyl)dihydrolipoyllysine (R04097, EC 2.3.1.168). Catalysed by 2-oxoisovalerate dehydrogenase E2 component (dihydrolipoyl transacylase): BW732_10995.
* D-Fructose 6-phosphate <=> D-Mannose 6-phosphate. D-Mannose 6-phosphate <=> D-Fructose 6-phosphate (R00772, EC 5.3.1.8). Catalysed by mannose-6-phosphate isomerase: BW732_02075.
* 4-(Cytidine 5'-diphospho)-2-C-methyl-D-erythritol <=> 2-Phospho-4-(cytidine 5'-diphospho)-2-C-methyl-D-erythritol. 4-(Cytidine 5'-diphospho)-2-C-methyl-D-erythritol + ATP <=> 2-Phospho-4-(cytidine 5'-diphospho)-2-C-methyl-D-erythritol + ADP (R05634, EC 2.7.1.148). Catalysed by 4-diphosphocytidyl-2-C-methyl-D-erythritol kinase: BW732_04210.
* Pyruvate <=> L-Alanine. L-Alanine + 2-Oxoglutarate <=> Pyruvate + L-Glutamate (R00258, EC 2.6.1.2). Catalysed by alanine-synthesizing transaminase: BW732_03735.
* Anthraniloyl-CoA <=> 2-Methylquinolin-4-ol. Anthraniloyl-CoA + 2 Malonyl-CoA <=> 2-Methylquinolin-4-ol + 3 CO2 + 3 CoA (R12049, EC 2.3.1.-). Catalysed by acyl carrier protein: BW732_07470, BW732_11325.
* 2-Dehydropantoate <=> (R)-Pantoate. (R)-Pantoate + NADP+ <=> 2-Dehydropantoate + NADPH + H+ (R02472, EC 1.1.1.169). Catalysed by 2-dehydropantoate 2-reductase: BW732_11010.
* Adenosine <=> Inosine. Adenosine + H2O <=> Inosine + Ammonia (R01560, EC 3.5.4.4). Catalysed by adenosine deaminase: BW732_02085.
* Inosine <=> Hypoxanthine. Inosine + Orthophosphate <=> Hypoxanthine + alpha-D-Ribose 1-phosphate (R01863, EC 2.4.2.1). Catalysed by purine-nucleoside phosphorylase: BW732_06600; purine-nucleoside phosphorylase: BW732_06605.
* Thiamin monophosphate <=> Thiamine. Thiamin monophosphate + H2O <=> Thiamine + Orthophosphate (R02135, EC 3.1.3.100). Catalysed by ribosome biogenesis GTPase / thiamine phosphate phosphatase: BW732_07425.
* Thiamine <=> Thiamin diphosphate. ATP + Thiamine <=> AMP + Thiamin diphosphate (R00619, EC 2.7.6.2). Catalysed by thiamine pyrophosphokinase: BW732_07435.
* UDP-N-acetyl-alpha-D-glucosamine <=> UDP-2-acetamido-4-dehydro-2,6-dideoxyglucose. UDP-N-acetyl-alpha-D-glucosamine <=> UDP-2-acetamido-4-dehydro-2,6-dideoxyglucose + H2O (R10266, EC 4.2.1.135). Catalysed by UDP-N-acetylglucosamine 4,6-dehydratase: BW732_01890.
* 2-trans,6-trans-Farnesal <=> Farnesoic acid. 2-trans,6-trans-Farnesal + NAD+ + H2O <=> Farnesoic acid + NADH + H+ (R08146, EC 1.2.1.3). Catalysed by aldehyde dehydrogenase (NAD+): BW732_09025, BW732_11065.
* (S)-Allantoin <=> Allantoate. (S)-Allantoin + H2O <=> Allantoate (R02425, EC 3.5.2.5). Catalysed by allantoinase: BW732_07860.
* S-Adenosyl-L-homocysteine <=> S-Ribosyl-L-homocysteine. S-Adenosyl-L-homocysteine + H2O <=> S-Ribosyl-L-homocysteine + Adenine (R00194, EC 3.2.2.9). Catalysed by adenosylhomocysteine nucleosidase: BW732_09510.
* Chorismate <=> Anthranilate. Chorismate + Ammonia <=> Anthranilate + Pyruvate + H2O (R00985, EC 4.1.3.27). Catalysed by anthranilate synthase component II: BW732_02255.
* Chorismate <=> Anthranilate. Chorismate + L-Glutamine <=> Anthranilate + Pyruvate + L-Glutamate (R00986, EC 4.1.3.27). Catalysed by anthranilate synthase component II: BW732_02255.
* L-Aspartate <=> beta-Alanine. L-Aspartate <=> beta-Alanine + CO2 (R00489, EC 4.1.1.15). Catalysed by glutamate decarboxylase: BW732_03935.
* 3-Oxopropanoate <=> Acetyl-CoA. 3-Oxopropanoate + CoA + NAD+ <=> Acetyl-CoA + CO2 + NADH + H+ (R00705, EC 1.2.1.18, 1.2.1.27). Catalysed by malonate-semialdehyde dehydrogenase (acetylating) / methylmalonate-semialdehyde dehydrogenase: BW732_08500.
* 3-Oxopropanoate <=> Acetyl-CoA. 3-Oxopropanoate + CoA + NADP+ <=> Acetyl-CoA + CO2 + NADPH + H+ (R00706, EC 1.2.1.18). Catalysed by malonate-semialdehyde dehydrogenase (acetylating) / methylmalonate-semialdehyde dehydrogenase: BW732_08500.
* L-Serine <=> Pyruvate. L-Serine <=> Pyruvate + Ammonia (R00220, EC 4.3.1.17). Catalysed by L-serine dehydratase: BW732_08075, BW732_08080.
* 3-Aminopropanal <=> beta-Alanine. 3-Aminopropanal + NAD+ + H2O <=> beta-Alanine + NADH + H+ (R00904, EC 1.2.1.3). Catalysed by aldehyde dehydrogenase (NAD+): BW732_09025, BW732_11065.
* L-Glutamate + L-Cysteine <=> gamma-L-Glutamyl-L-cysteine. ATP + L-Glutamate + L-Cysteine <=> ADP + Orthophosphate + gamma-L-Glutamyl-L-cysteine (R00894, EC 6.3.2.2). Catalysed by glutamate---cysteine ligase: BW732_00885, BW732_07550.
* Decaprenol phosphate + UDP-N-acetyl-D-glucosamine <=> GlcNAc-pyrophosphoryldecaprenol. UDP-N-acetyl-D-glucosamine + Decaprenol phosphate <=> UMP + GlcNAc-pyrophosphoryldecaprenol (R12075, EC 2.7.8.35). Catalysed by UDP-GlcNAc:undecaprenyl-phosphate/decaprenyl-phosphate GlcNAc-1-phosphate transferase: BW732_01955.
* 1D-myo-Inositol 3-phosphate <=> myo-Inositol. 1D-myo-Inositol 3-phosphate + H2O <=> myo-Inositol + Orthophosphate (R01187, EC 3.1.3.25). Catalysed by myo-inositol-1(or 4)-monophosphatase: BW732_00290.
* N4-Acetylaminobutanal <=> 4-Acetamidobutanoate. N4-Acetylaminobutanal + NAD+ + H2O <=> 4-Acetamidobutanoate + NADH + H+ (R05050, EC 1.2.1.3). Catalysed by aldehyde dehydrogenase (NAD+): BW732_09025, BW732_11065.
* Dihydrolipoylprotein <=> Lipoylprotein. Dihydrolipoylprotein + NAD+ <=> Lipoylprotein + NADH + H+ (R03815, EC 1.8.1.4). Catalysed by dihydrolipoyl dehydrogenase: BW732_01650, BW732_03270, BW732_10980.
* 1-Acyl-sn-glycerol 3-phosphate <=> Phosphatidate. Phosphatidate + CoA <=> 1-Acyl-sn-glycerol 3-phosphate + Acyl-CoA (R02241, EC 2.3.1.51). Catalysed by 1-acyl-sn-glycerol-3-phosphate acyltransferase: BW732_04195.
* 2,5-Dioxopentanoate <=> 2-Oxoglutarate. 2,5-Dioxopentanoate + NADP+ + H2O <=> 2-Oxoglutarate + NADPH + H+ (R00264, EC 1.2.1.3). Catalysed by aldehyde dehydrogenase (NAD+): BW732_09025, BW732_11065.
* (S)-1-Pyrroline-5-carboxylate <=> L-Proline. L-Proline + NAD+ <=> (S)-1-Pyrroline-5-carboxylate + NADH + H+ (R01248, EC 1.5.1.2). Catalysed by pyrroline-5-carboxylate reductase: BW732_11080.
* Prephenate <=> 3-(4-Hydroxyphenyl)pyruvate. Prephenate + NAD+ <=> 3-(4-Hydroxyphenyl)pyruvate + CO2 + NADH + H+ (R01728, EC 1.3.1.12). Catalysed by prephenate dehydrogenase: BW732_00195.
* L-Glutamate <=> 4-Aminobutanoate. L-Glutamate <=> 4-Aminobutanoate + CO2 (R00261, EC 4.1.1.15). Catalysed by glutamate decarboxylase: BW732_03935.
* Phosphatidate <=> CDP-diacylglycerol. CTP + Phosphatidate <=> Diphosphate + CDP-diacylglycerol (R01799, EC 2.7.7.41). Catalysed by phosphatidate cytidylyltransferase: BW732_02525.
* Dihydrolipoylprotein <=> Enzyme N6-(dihydrolipoyl)lysine. Dihydrolipoylprotein + Lipoyl-carrier protein E2 <=> Glycine cleavage system H + Enzyme N6-(dihydrolipoyl)lysine (R12432, EC 2.3.1.204). Catalysed by lipoyl-[GcvH]:protein N-lipoyltransferase: BW732_09005.
* L-Arogenate <=> L-Phenylalanine. L-Arogenate <=> L-Phenylalanine + H2O + CO2 (R00691, EC 4.2.1.51). Catalysed by prephenate dehydratase: BW732_00210.
* D-Glucose 1-phosphate <=> D-Glucose 6-phosphate (R08639, EC 5.4.2.2). Catalysed by phosphoglucomutase: BW732_01225.
